One subsystem of Path2Models BMID000000140917, a genome-scale metabolic model of Thermococcus onnurineus (strain NA1): 7 reactions and 8 genes.
The model assigns no subsystems; reactions are grouped by the KEGG pathway of their KEGG reaction, so a group may be only a fragment of its pathway. Arrows are two-way because the pipeline did not curate directions.

1. 3,4-Dihydroxy-L-phenylalanine carboxy-lyase, EC 4.1.1.25, 4.1.1.28
   H(+) + L-dopa zwitterion <-> CO(2) + dopamine  (intracellular)
   Genes: mfnA [TON_1710]

2. L-tyrosine carboxy-lyase (tyramine-forming), EC 4.1.1.25, 4.1.1.28
   H(+) + L-tyrosine zwitterion <-> CO(2) + tyramine  (intracellular)
   Genes: mfnA [TON_1710] or MetaCyc_GC7X_1760_MONOMER

3. L-tyrosine:2-oxoglutarate aminotransferase, EC 2.6.1.1, 2.6.1.5, 2.6.1.57, 2.6.1.9
   2-oxoglutarate + L-tyrosine zwitterion <-> 3-(4-hydroxyphenyl)pyruvate + L-glutamate  (intracellular)
   Genes: TON_RS05800 [TON_1141] or TON_RS06370 [TON_1259] or TON_RS03495 [TON_0678] or hisC [TON_0886] or MetaCyc_GC7X_1332_MONOMER

4. L-Tyrosine:oxygen oxidoreductase (deaminating), EC 1.4.3.2
   H(+) + H2O + dioxygen + L-tyrosine zwitterion <-> H(+) + NH4(+) + 3-(4-hydroxyphenyl)pyruvate + hydrogen peroxide  (intracellular)
   Genes: TON_RS03495 [TON_0678] or hisC [TON_0886] or TON_RS05800 [TON_1141] or TON_RS06370 [TON_1259]

5. L-tyrosine:pyruvate aminotransferase, EC 2.6.1.58
   pyruvate + L-tyrosine zwitterion <-> 3-(4-hydroxyphenyl)pyruvate + L-alanine zwitterion  (intracellular)
   Genes: TON_RS03495 [TON_0678] or hisC [TON_0886] or TON_RS05800 [TON_1141] or TON_RS06370 [TON_1259]

6. 3,4-dihydroxyphenylethyleneglycol:NAD+ oxidoreductase, EC 1.1.1.1
   3,4-dihydroxyphenylethyleneglycol + NAD(+) <-> H(+) + NADH(2-) + 3,4-dihydroxymandelaldehyde  (intracellular)
   Genes: MetaCyc_GC7X_567_MONOMER

7. 4-Hydroxyphenylethanol:NAD+ oxidoreductase, EC 1.1.1.1, 1.1.1.90
   H(+) + NADH(2-) + (4-hydroxyphenyl)acetaldehyde <-> 2-(4-hydroxyphenyl)ethanol + NAD(+)  (intracellular)
   Genes: MetaCyc_GC7X_567_MONOMER

Genes: mfnA, TON_RS05800, TON_RS06370, TON_RS03495, hisC, MetaCyc_GC7X_1332_MONOMER, MetaCyc_GC7X_1760_MONOMER, MetaCyc_GC7X_567_MONOMER

Subsystem: Tyrosine metabolism